Path2Models BMID000000142489: Biosynthesis of ansamycins
Organism: Eubacterium siraeum V10Sc8a
1 reaction and 2 genes.
The model assigns no subsystems; reactions are grouped by the KEGG pathway of their KEGG reaction, so a group may be only a fragment of its pathway. Arrows are two-way because the pipeline did not curate directions.

1. sedoheptulose-7-phosphate:D-glyceraldehyde-3-phosphate glycolaldehydetransferase, EC 2.2.1.-, 2.2.1.1
   sedoheptulose 7-phosphate(2-) + 1-deoxy-1-imino-D-erythrose 4-phosphate <-> 3-amino-3-deoxy-D-fructose 6-phosphate + D-ribose 5-phosphate  (intracellular)
   Genes: ES1_01950 or ES1_01960

Genes: ES1_01950, ES1_01960